Cardiolipin Biosynthesis CL(a-13:0/i-22:0/a-17:0/i-12:0) (SMP0048537, PW049444)

Organism: Homo sapiens
Category: Disease

Summary
Cardiolipin (CL) is an important component of the inner mitochondrial membrane where it constitutes about 20% of the total lipid composition. It is essential for the optimal function of numerous enzymes that are involved in mitochondrial energy metabolism. (Wikipedia) Cardiolipin biosynthesis occurs mainly in the mitochondria, but there also exists an alternative synthesis route for CDP-diacylglycerol that takes place in the endoplasmic reticulum. This second route may supplement this pathway. All membrane-localized enzymes are coloured dark green in the image. First, dihydroxyacetone phosphate (or glycerone phosphate) from glycolysis is used by the cytosolic enzyme glycerol-3-phosphate dehydrogenase [NAD(+)] to synthesize sn-glycerol 3-phosphate. Second, the mitochondrial outer membrane enzyme glycerol-3-phosphate acyltransferase esterifies an acyl-group to the sn-1 position of sn-glycerol 3-phosphate to form 1-acyl-sn-glycerol 3-phosphate (lysophosphatidic acid or LPA). Third, the enzyme 1-acyl-sn-glycerol-3-phosphate acyltransferase converts LPA into phosphatidic acid (PA or 1,2-diacyl-sn-glycerol 3-phosphate) by esterifying an acyl-group to the sn-2 position of the glycerol backbone. PA is then transferred to the inner mitochondrial membrane to continue cardiolipin synthesis. Fourth, magnesium-dependent phosphatidate cytidylyltransferase catalyzes the conversion of PA into CDP-diacylglycerol. Fifth, CDP-diacylglycerol--glycerol-3-phosphate 3-phosphatidyltransferase synthesizes phosphatidylglycerophosphate (PGP). Sixth, phosphatidylglycerophosphatase and protein-tyrosine phosphatase dephosphorylates PGP to form phosphatidylglycerol (PG). Last, cardiolipin synthase catalyzes the synthesis of cardiolipin by transferring a phosphatidyl group from a second CDP-diacylglycerol to PG. It requires a divalent metal cation cofactor. Newly synthesized cardiolipins undergo remodeling, a process carried out by the enzyme tafazzin. A mutated tafazzin gene disrupts this post-synthetic remodeling and causes Barth syndrome (BTHS), an X-linked human disease (PMID: 16973164). BTHS patients seem to lack acyl specificity and consequently, many potential cardiolipin species can exist (PMID: 16226238).

Proteins
Phosphatidate cytidylyltransferase 2 (CDS2, O95674); Cardiolipin synthase (CRLS1, Q9UJA2); CDP-diacylglycerol--glycerol-3-phosphate 3-phosphatidyltransferase, mitochondrial (PGS1, Q32NB8); Glycerol-3-phosphate acyltransferase 1, mitochondrial (GPAM, Q9HCL2); Glycerol-3-phosphate dehydrogenase [NAD(+)], cytoplasmic (GPD1, P21695); Phosphatidylglycerophosphatase and protein-tyrosine phosphatase 1 (PTPMT1, Q8WUK0); 1-acyl-sn-glycerol-3-phosphate acyltransferase epsilon (AGPAT5, Q9NUQ2)

Metabolites
Anteisotridecanoyl-CoA; CDP-DG(a-13:0/i-22:0); CDP-DG(a-17:0/i-12:0); CL(a-13:0/i-22:0/a-17:0/i-12:0); Coenzyme A; Cytidine monophosphate; Cytidine triphosphate; Dihydroxyacetone phosphate; Glycerol 3-phosphate; Hydrogen Ion; Isodocosanoyl-CoA; LPA(a-13:0/0:0); NAD; NADH; PA(a-13:0/i-22:0); PG(a-13:0/i-22:0); PGP(a-13:0/i-22:0); Phosphate; Pyrophosphate; Water

Steps
1. NADH + Dihydroxyacetone phosphate + Hydrogen Ion => NAD + Glycerol 3-phosphate; enzyme: Glycerol-3-phosphate dehydrogenase [NAD(+)], cytoplasmic (GPD1)
2. Anteisotridecanoyl-CoA + Glycerol 3-phosphate => Coenzyme A + LPA(a-13:0/0:0); enzyme: Glycerol-3-phosphate acyltransferase 1, mitochondrial (GPAM)
3. LPA(a-13:0/0:0) + Isodocosanoyl-CoA => Coenzyme A + PA(a-13:0/i-22:0); enzyme: 1-acyl-sn-glycerol-3-phosphate acyltransferase epsilon (AGPAT5)
4. Cytidine triphosphate + PA(a-13:0/i-22:0) => CDP-DG(a-13:0/i-22:0) + Pyrophosphate; enzyme: Phosphatidate cytidylyltransferase 2 (CDS2); EC 2.7.7.41
5. CDP-DG(a-13:0/i-22:0) + Glycerol 3-phosphate => PGP(a-13:0/i-22:0) + Cytidine monophosphate; enzyme: CDP-diacylglycerol--glycerol-3-phosphate 3-phosphatidyltransferase, mitochondrial (PGS1); EC 2.7.8.5
6. PGP(a-13:0/i-22:0) + Water => PG(a-13:0/i-22:0) + Phosphate; enzyme: Phosphatidylglycerophosphatase and protein-tyrosine phosphatase 1 (PTPMT1)
7. PG(a-13:0/i-22:0) + CDP-DG(a-17:0/i-12:0) => Cytidine monophosphate + CL(a-13:0/i-22:0/a-17:0/i-12:0); enzyme: Cardiolipin synthase (CRLS1)

Linked pathways
Glycolysis via Dihydroxyacetone phosphate

References
PMID 16678169, PMID 21173190, PMID 22409430, PMID 18238778, PMID 16460752, PMID 24549054, PMID 7772607, PMID 14702039, PMID 17974005